1262999.0 (lanl/friendlyNets): Citrate cycle (TCA cycle)
Organism: Firmicutes bacterium CAG:103
6 reactions and 10 genes.
The model file names no subsystems; reactions are grouped by the subsystem or pathway that their identifiers have in BiGG, VMH, KEGG or MetaCyc, so a group may be only a fragment of its pathway.

- ATP + Pyruvate + H2CO3 => Oxaloacetate + ADP + Phosphate + H+ in the cytosol. Pyruvate:carbon-dioxide ligase (ADP-forming) (EC 6.4.1.1), encoded by CCX46130.1.
- H2O + Acetyl-CoA + Oxaloacetate => CoA + H+ + Citrate in the cytosol. acetyl-CoA:oxaloacetate C-acetyltransferase (thioester-hydrolysing) (EC 2.3.3.1, 2.3.3.16, 2.3.3.3), encoded by CCX45222.1.
- Citrate <=> H2O + cis-Aconitate in the cytosol. citrate hydro-lyase (cis-aconitate-forming) (EC 4.2.1.3, 4.2.1.4), encoded by CCX45220.1.
- Isocitrate <=> cis-Aconitate + H2O in the cytosol. isocitrate hydro-lyase (cis-aconitate-forming) (EC 4.2.1.3), encoded by CCX45220.1.
- L-Malate <=> H2O + Fumarate in the cytosol. (S)-malate hydro-lyase (fumarate-forming) (EC 4.2.1.2), encoded by CCX46351.1.
- CoA + 2-Oxoglutarate + 2 Oxidizedferredoxin => CO2 + H+ + Succinyl-CoA + 2 Reducedferredoxin in the cytosol. 2-oxoglutarate:ferredoxin oxidoreductase (decarboxylating) (EC 1.2.7.3), encoded by CCX45250.1 or CCX45849.1 or CCX45251.1 or CCX45850.1 or CCX45249.1 or CCX45848.1.

Genes: CCX46130.1, CCX46351.1, CCX45220.1, CCX45222.1, CCX45250.1, CCX45849.1, CCX45251.1, CCX45850.1, CCX45249.1, CCX45848.1